Limonene and pinene degradation in Staphylococcus aureus subsp. aureus MW2
Subsystem of 196620.5 (emmamglass/PATHGENN), a genome-scale metabolic model of Staphylococcus aureus subsp. aureus MW2. It holds 6 reactions and 10 genes.
The model file names no subsystems; reactions are grouped by the subsystem or pathway that their identifiers have in BiGG, VMH, KEGG or MetaCyc, so a group may be only a fragment of its pathway.
Gene identifiers with a prefix, such as sphd:HY78_18285, appear to be sequence matches in KEGG and can belong to other species.

- (+)-Limonene + NADPH + O2 + H+ -> Limonene oxide + H2O + NADP in the cytosol. limonene,NADPH:oxygen oxidoreductase (EC 1.14.13.107), encoded by sphd:HY78_18285 or mmal:CKJ54_11660 or mmar:MODMU_2453.
- Limonene + NADH + O2 + H+ -> (4S)-Limonene-1,2-epoxide + H2O + NAD in the cytosol. (S)-limonene,NADH:oxygen oxidoreductase (EC 1.14.13.107), encoded by sphd:HY78_18285 or mmal:CKJ54_11660 or mmar:MODMU_2453.
- NADH + O2 + H+ + (+)-Limonene -> H2O + NAD + Limonene oxide in the cytosol. Limonene 1,2-Monooxygenase (EC 1.14.13.107), encoded by sphd:HY78_18285 or mmal:CKJ54_11660 or mmar:MODMU_2453.
- NADPH + O2 + H+ + Limonene -> H2O + NADP + (4S)-Limonene-1,2-epoxide in the cytosol. (S)-limonene,NADPH:oxygen oxidoreductase (EC 1.14.13.107), encoded by sphd:HY78_18285 or mmal:CKJ54_11660 or mmar:MODMU_2453.
- (4S,7R)-4-Isopropenyl-7-methyl-2-oxo-oxepanone + H2O -> (3S)-6-Hydroxy-3-isopropenyl-heptanoate + H+ in the cytosol. 4-isopropenyl-7-methyloxepan-2-one lactonohydrolase (EC 3.1.1.83), encoded by lmoi:VV02_08280 or cbw:RR42_s1723 or lmoi:VV02_16325 or seq:SZO_15360.
- Perillaldehyde + H2O + NAD <-> Perillic acid + NADH + 2 H+ in the cytosol. Aldehyde:NAD+ oxidoreductase (EC 1.2.1.3), encoded by sam:MW1861 or sam:MW2046 or sau:SA0162.

Genes: sphd:HY78_18285, mmal:CKJ54_11660, mmar:MODMU_2453, lmoi:VV02_08280, cbw:RR42_s1723, lmoi:VV02_16325, seq:SZO_15360, sam:MW1861, sam:MW2046, sau:SA0162